One subsystem of AGORA 1.03 Enterobacter asburiae LF7a, a genome-scale metabolic model of Enterobacter asburiae LF7a: 3 reactions and 2 genes.

- D-arabino-6-Phospho-hex-3-ulose <=> D-Fructose 6-phosphate in the cytosol. 6-phospho-3-hexuloisomerase, encoded by g.27062.CDS.35.
- hydroxymethylglutathione + NAD+ <=> S-formylglutathionate(1-) + H+ + NADH in the cytosol. formaldehyde dehydrogenase (EC 1.1.1, 1.1.1.284), encoded by g.27062.CDS.2353.
- S-(hydroxymethyl)glutathione(1-) + NADP+ <=> S-formylglutathionate(1-) + H+ + NADPH in the cytosol. S-(hydroxymethyl)glutathione:NADP+ oxidoreductase, encoded by g.27062.CDS.2353.

Subsystem: Methane metabolism